A KEGG organism pathway
Organism: Chryseobacterium suipulveris (Prokaryotes > Bacteria > Bacteroidota > Chryseobacterium)
The steps and any description are KEGG's general ones. This genome's genes are matched to them by orthology.
Only part of this genome's gene assignments is listed here.

Reaction sequence 1
Step 1: Acetyl-[acyl-carrier protein] + Malonyl-[acyl-carrier protein] => Acetoacetyl-[acp]. Acetyl-[acyl-carrier protein] + Malonyl-[acyl-carrier protein] <=> Acetoacetyl-[acp] + CO2 + Acyl-carrier protein (R04355, EC 2.3.1.179, 2.3.1.41). Catalysed by 3-oxoacyl-[acyl-carrier-protein] synthase I: MTP09_13215; 3-oxoacyl-[acyl-carrier-protein] synthase II: fabF (MTP09_12760), MTP09_13150.
Step 2: Acetoacetyl-[acp] => (3R)-3-Hydroxybutanoyl-[acyl-carrier protein]. (3R)-3-Hydroxybutanoyl-[acyl-carrier protein] + NADP+ <=> Acetoacetyl-[acp] + NADPH + H+ (R04533, EC 1.1.1.100). Catalysed by 3-oxoacyl-[acyl-carrier protein] reductase: fabG (MTP09_00275), fabG (MTP09_13220).
Step 3: (3R)-3-Hydroxybutanoyl-[acyl-carrier protein] => But-2-enoyl-[acyl-carrier protein]. (3R)-3-Hydroxybutanoyl-[acyl-carrier protein] <=> But-2-enoyl-[acyl-carrier protein] + H2O (R04428, EC 4.2.1.59). Catalysed by 3-hydroxyacyl-[acyl-carrier-protein] dehydratase: MTP09_13180; UDP-3-O-[3-hydroxymyristoyl] N-acetylglucosamine deacetylase / 3-hydroxyacyl-[acyl-carrier-protein] dehydratase: MTP09_11025.
Step 4: But-2-enoyl-[acyl-carrier protein] => Butyryl-[acp]. Butyryl-[acp] + NAD+ <=> But-2-enoyl-[acyl-carrier protein] + NADH + H+ (R04429, EC 1.3.1.9). Catalysed by enoyl-[acyl-carrier protein] reductase I: MTP09_14275; enoyl-[acyl-carrier protein] reductase II: MTP09_10080. Alternatively: Butyryl-[acp] + NADP+ <=> But-2-enoyl-[acyl-carrier protein] + NADPH + H+ (R04430, EC 1.3.1.10). Catalysed by enoyl-[acyl-carrier protein] reductase I: MTP09_14275.
Step 5: Butyryl-[acp] + Malonyl-[acyl-carrier protein] => 3-Oxohexanoyl-[acp]. Butyryl-[acp] + Malonyl-[acyl-carrier protein] <=> 3-Oxohexanoyl-[acp] + CO2 + Acyl-carrier protein (R04952, EC 2.3.1.179, 2.3.1.41). Catalysed by 3-oxoacyl-[acyl-carrier-protein] synthase I: MTP09_13215; 3-oxoacyl-[acyl-carrier-protein] synthase II: fabF, MTP09_13150.
Step 6: 3-Oxohexanoyl-[acp] => (3R)-3-Hydroxyhexanoyl-[acyl-carrier protein]. (3R)-3-Hydroxyhexanoyl-[acyl-carrier protein] + NADP+ <=> 3-Oxohexanoyl-[acp] + NADPH + H+ (R04953, EC 1.1.1.100). Catalysed by 3-oxoacyl-[acyl-carrier protein] reductase: fabG.
Step 7: (3R)-3-Hydroxyhexanoyl-[acyl-carrier protein] => trans-Hex-2-enoyl-[acp]. (3R)-3-Hydroxyhexanoyl-[acyl-carrier protein] <=> trans-Hex-2-enoyl-[acp] + H2O (R04954, EC 4.2.1.59). Catalysed by 3-hydroxyacyl-[acyl-carrier-protein] dehydratase: MTP09_13180; UDP-3-O-[3-hydroxymyristoyl] N-acetylglucosamine deacetylase / 3-hydroxyacyl-[acyl-carrier-protein] dehydratase: MTP09_11025.
Step 8: trans-Hex-2-enoyl-[acp] => Hexanoyl-[acp]. Hexanoyl-[acp] + NAD+ <=> trans-Hex-2-enoyl-[acp] + NADH + H+ (R04955, EC 1.3.1.9). Catalysed by enoyl-[acyl-carrier protein] reductase I: MTP09_14275; enoyl-[acyl-carrier protein] reductase II: MTP09_10080. Alternatively: Hexanoyl-[acp] + NADP+ <=> trans-Hex-2-enoyl-[acp] + NADPH + H+ (R04956, EC 1.3.1.10). Catalysed by enoyl-[acyl-carrier protein] reductase I: MTP09_14275.
Step 9: Hexanoyl-[acp] + Malonyl-[acyl-carrier protein] => 3-Oxooctanoyl-[acp]. Hexanoyl-[acp] + Malonyl-[acyl-carrier protein] <=> 3-Oxooctanoyl-[acp] + CO2 + Acyl-carrier protein (R04957, EC 2.3.1.179, 2.3.1.41). Catalysed by 3-oxoacyl-[acyl-carrier-protein] synthase I: MTP09_13215; 3-oxoacyl-[acyl-carrier-protein] synthase II: fabF, MTP09_13150.
Step 10: 3-Oxooctanoyl-[acp] => (3R)-3-Hydroxyoctanoyl-[acyl-carrier protein]. (3R)-3-Hydroxyoctanoyl-[acyl-carrier protein] + NADP+ <=> 3-Oxooctanoyl-[acp] + NADPH + H+ (R04536, EC 1.1.1.100). Catalysed by 3-oxoacyl-[acyl-carrier protein] reductase: fabG.
Step 11: (3R)-3-Hydroxyoctanoyl-[acyl-carrier protein] => trans-Oct-2-enoyl-[acp]. (3R)-3-Hydroxyoctanoyl-[acyl-carrier protein] <=> trans-Oct-2-enoyl-[acp] + H2O (R04537, EC 4.2.1.59). Catalysed by 3-hydroxyacyl-[acyl-carrier-protein] dehydratase: MTP09_13180; UDP-3-O-[3-hydroxymyristoyl] N-acetylglucosamine deacetylase / 3-hydroxyacyl-[acyl-carrier-protein] dehydratase: MTP09_11025.
Step 12: trans-Oct-2-enoyl-[acp] => Octanoyl-[acp]. Octanoyl-[acp] + NAD+ <=> trans-Oct-2-enoyl-[acp] + NADH + H+ (R04958, EC 1.3.1.9). Catalysed by enoyl-[acyl-carrier protein] reductase I: MTP09_14275; enoyl-[acyl-carrier protein] reductase II: MTP09_10080. Alternatively: Octanoyl-[acp] + NADP+ <=> trans-Oct-2-enoyl-[acp] + NADPH + H+ (R04959, EC 1.3.1.10). Catalysed by enoyl-[acyl-carrier protein] reductase I: MTP09_14275.
Step 13: Octanoyl-[acp] + Malonyl-[acyl-carrier protein] => 3-Oxodecanoyl-[acp]. Octanoyl-[acp] + Malonyl-[acyl-carrier protein] <=> 3-Oxodecanoyl-[acp] + CO2 + Acyl-carrier protein (R04960, EC 2.3.1.179, 2.3.1.41). Catalysed by 3-oxoacyl-[acyl-carrier-protein] synthase I: MTP09_13215; 3-oxoacyl-[acyl-carrier-protein] synthase II: fabF, MTP09_13150.
Step 14: 3-Oxodecanoyl-[acp] => (3R)-3-Hydroxydecanoyl-[acyl-carrier protein]. (3R)-3-Hydroxydecanoyl-[acyl-carrier protein] + NADP+ <=> 3-Oxodecanoyl-[acp] + NADPH (R04534, EC 1.1.1.100). Catalysed by 3-oxoacyl-[acyl-carrier protein] reductase: fabG.
Step 15: (3R)-3-Hydroxydecanoyl-[acyl-carrier protein] => trans-Dec-2-enoyl-[acp]. (3R)-3-Hydroxydecanoyl-[acyl-carrier protein] <=> trans-Dec-2-enoyl-[acp] + H2O (R04535, EC 4.2.1.59). Catalysed by 3-hydroxyacyl-[acyl-carrier-protein] dehydratase: MTP09_13180; UDP-3-O-[3-hydroxymyristoyl] N-acetylglucosamine deacetylase / 3-hydroxyacyl-[acyl-carrier-protein] dehydratase: MTP09_11025.
Step 16: trans-Dec-2-enoyl-[acp] => Decanoyl-[acp]. Decanoyl-[acp] + NAD+ <=> trans-Dec-2-enoyl-[acp] + NADH + H+ (R04961, EC 1.3.1.9). Catalysed by enoyl-[acyl-carrier protein] reductase I: MTP09_14275; enoyl-[acyl-carrier protein] reductase II: MTP09_10080. Alternatively: Decanoyl-[acp] + NADP+ <=> trans-Dec-2-enoyl-[acp] + NADPH + H+ (R04962, EC 1.3.1.10). Catalysed by enoyl-[acyl-carrier protein] reductase I: MTP09_14275.
Step 17: Decanoyl-[acp] + Malonyl-[acyl-carrier protein] => 3-Oxododecanoyl-[acp]. Decanoyl-[acp] + Malonyl-[acyl-carrier protein] <=> 3-Oxododecanoyl-[acp] + CO2 + Acyl-carrier protein (R04963, EC 2.3.1.179, 2.3.1.41). Catalysed by 3-oxoacyl-[acyl-carrier-protein] synthase I: MTP09_13215; 3-oxoacyl-[acyl-carrier-protein] synthase II: fabF, MTP09_13150.
Step 18: 3-Oxododecanoyl-[acp] => (3R)-3-Hydroxydodecanoyl-[acyl-carrier protein]. (3R)-3-Hydroxydodecanoyl-[acyl-carrier protein] + NADP+ <=> 3-Oxododecanoyl-[acp] + NADPH + H+ (R04964, EC 1.1.1.100). Catalysed by 3-oxoacyl-[acyl-carrier protein] reductase: fabG.
Step 19: (3R)-3-Hydroxydodecanoyl-[acyl-carrier protein] => trans-Dodec-2-enoyl-[acp]. (3R)-3-Hydroxydodecanoyl-[acyl-carrier protein] <=> trans-Dodec-2-enoyl-[acp] + H2O (R04965, EC 4.2.1.59). Catalysed by 3-hydroxyacyl-[acyl-carrier-protein] dehydratase: MTP09_13180; UDP-3-O-[3-hydroxymyristoyl] N-acetylglucosamine deacetylase / 3-hydroxyacyl-[acyl-carrier-protein] dehydratase: MTP09_11025.
Step 20: trans-Dodec-2-enoyl-[acp] => Dodecanoyl-[acyl-carrier protein]. Dodecanoyl-[acyl-carrier protein] + NAD+ <=> trans-Dodec-2-enoyl-[acp] + NADH + H+ (R04724, EC 1.3.1.9). Catalysed by enoyl-[acyl-carrier protein] reductase I: MTP09_14275; enoyl-[acyl-carrier protein] reductase II: MTP09_10080. Alternatively: Dodecanoyl-[acyl-carrier protein] + NADP+ <=> trans-Dodec-2-enoyl-[acp] + NADPH + H+ (R04725, EC 1.3.1.10). Catalysed by enoyl-[acyl-carrier protein] reductase I: MTP09_14275.
Step 21: Dodecanoyl-[acyl-carrier protein] + Malonyl-[acyl-carrier protein] => 3-Oxotetradecanoyl-[acp]. Dodecanoyl-[acyl-carrier protein] + Malonyl-[acyl-carrier protein] <=> 3-Oxotetradecanoyl-[acp] + CO2 + Acyl-carrier protein (R04726, EC 2.3.1.179, 2.3.1.41). Catalysed by 3-oxoacyl-[acyl-carrier-protein] synthase I: MTP09_13215; 3-oxoacyl-[acyl-carrier-protein] synthase II: fabF, MTP09_13150.
Step 22: 3-Oxotetradecanoyl-[acp] => (3R)-3-Hydroxytetradecanoyl-[acyl-carrier protein]. (3R)-3-Hydroxytetradecanoyl-[acyl-carrier protein] + NADP+ <=> 3-Oxotetradecanoyl-[acp] + NADPH + H+ (R04566, EC 1.1.1.100). Catalysed by 3-oxoacyl-[acyl-carrier protein] reductase: fabG.
Step 23: (3R)-3-Hydroxytetradecanoyl-[acyl-carrier protein] => trans-Tetradec-2-enoyl-[acp]. (3R)-3-Hydroxytetradecanoyl-[acyl-carrier protein] <=> trans-Tetradec-2-enoyl-[acp] + H2O (R04568, EC 4.2.1.59). Catalysed by 3-hydroxyacyl-[acyl-carrier-protein] dehydratase: MTP09_13180; UDP-3-O-[3-hydroxymyristoyl] N-acetylglucosamine deacetylase / 3-hydroxyacyl-[acyl-carrier-protein] dehydratase: MTP09_11025.
Step 24: trans-Tetradec-2-enoyl-[acp] => Tetradecanoyl-[acp]. Tetradecanoyl-[acp] + NAD+ <=> trans-Tetradec-2-enoyl-[acp] + NADH + H+ (R04966, EC 1.3.1.9). Catalysed by enoyl-[acyl-carrier protein] reductase I: MTP09_14275; enoyl-[acyl-carrier protein] reductase II: MTP09_10080. Alternatively: Tetradecanoyl-[acp] + NADP+ <=> trans-Tetradec-2-enoyl-[acp] + NADPH + H+ (R04967, EC 1.3.1.10). Catalysed by enoyl-[acyl-carrier protein] reductase I: MTP09_14275.
Step 25: Tetradecanoyl-[acp] + Malonyl-[acyl-carrier protein] => 3-Oxohexadecanoyl-[acp]. Tetradecanoyl-[acp] + Malonyl-[acyl-carrier protein] <=> 3-Oxohexadecanoyl-[acp] + CO2 + Acyl-carrier protein (R04968, EC 2.3.1.179, 2.3.1.41). Catalysed by 3-oxoacyl-[acyl-carrier-protein] synthase I: MTP09_13215; 3-oxoacyl-[acyl-carrier-protein] synthase II: fabF, MTP09_13150.
Step 26: 3-Oxohexadecanoyl-[acp] => (3R)-3-Hydroxypalmitoyl-[acyl-carrier protein]. (3R)-3-Hydroxypalmitoyl-[acyl-carrier protein] + NADP+ <=> 3-Oxohexadecanoyl-[acp] + NADPH + H+ (R04543, EC 1.1.1.100). Catalysed by 3-oxoacyl-[acyl-carrier protein] reductase: fabG.
Step 27: (3R)-3-Hydroxypalmitoyl-[acyl-carrier protein] => trans-Hexadec-2-enoyl-[acp]. (3R)-3-Hydroxypalmitoyl-[acyl-carrier protein] <=> trans-Hexadec-2-enoyl-[acp] + H2O (R04544, EC 4.2.1.59). Catalysed by 3-hydroxyacyl-[acyl-carrier-protein] dehydratase: MTP09_13180; UDP-3-O-[3-hydroxymyristoyl] N-acetylglucosamine deacetylase / 3-hydroxyacyl-[acyl-carrier-protein] dehydratase: MTP09_11025.
Step 28: trans-Hexadec-2-enoyl-[acp] => Hexadecanoyl-[acp]. Hexadecanoyl-[acp] + NAD+ <=> trans-Hexadec-2-enoyl-[acp] + NADH + H+ (R04969, EC 1.3.1.9). Catalysed by enoyl-[acyl-carrier protein] reductase I: MTP09_14275; enoyl-[acyl-carrier protein] reductase II: MTP09_10080. Alternatively: Hexadecanoyl-[acp] + NADP+ <=> trans-Hexadec-2-enoyl-[acp] + NADPH + H+ (R04970, EC 1.3.1.10). Catalysed by enoyl-[acyl-carrier protein] reductase I: MTP09_14275.

Reaction sequence 2 (genes listed for only part of it)
Step 1: Acetyl-CoA => Malonyl-CoA. ATP + Acetyl-CoA + HCO3- <=> ADP + Orthophosphate + Malonyl-CoA (R00742, EC 6.4.1.2). Catalysed by acetyl-CoA carboxylase, biotin carboxylase subunit: accC (MTP09_11675); acetyl-CoA carboxylase carboxyl transferase subunit alpha: MTP09_11625; acetyl-CoA carboxylase carboxyl transferase subunit beta: accD (MTP09_00505); acetyl-CoA carboxylase biotin carboxyl carrier protein: accB (MTP09_11680).
Step 2: Malonyl-CoA => Malonyl-[acyl-carrier protein]. Malonyl-CoA + Acyl-carrier protein <=> CoA + Malonyl-[acyl-carrier protein] (R01626, EC 2.3.1.39). Catalysed by [acyl-carrier-protein] S-malonyltransferase: fabD (MTP09_01735).
Step 3: From the substrate of step 1: Acetyl-CoA => Acetyl-[acyl-carrier protein]. Reaction R01624.
Step 4: Acetyl-[acyl-carrier protein] + Malonyl-[acyl-carrier protein] => Acetoacetyl-[acp]. Reaction R04355 (MTP09_13215, fabF, MTP09_13150), as in step 1 of reaction sequence 1.
Alternative to steps 3-4: Acetyl-CoA + Malonyl-[acyl-carrier protein] => Acetoacetyl-[acp]. Acetyl-CoA + Malonyl-[acyl-carrier protein] <=> Acetoacetyl-[acp] + CoA + CO2 (R10707, EC 2.3.1.180). Catalysed by 3-oxoacyl-[acyl-carrier-protein] synthase III: MTP09_03995, MTP09_07155, MTP09_13085.

Further reactions
(S)-3-Hydroxyhexadecanoyl-CoA <=> 3-Oxopalmitoyl-CoA. (S)-3-Hydroxyhexadecanoyl-CoA + NAD+ <=> 3-Oxopalmitoyl-CoA + NADH + H+ (R04737, EC 1.1.1.35). Catalysed by 3-hydroxyacyl-CoA dehydrogenase: MTP09_06470.
3-Oxopalmitoyl-CoA <=> Tetradecanoyl-CoA + Acetyl-CoA. Tetradecanoyl-CoA + Acetyl-CoA <=> CoA + 3-Oxopalmitoyl-CoA (R03991, EC 2.3.1.16). Catalysed by acetyl-CoA acyltransferase: MTP09_06460.
(S)-3-Hydroxytetradecanoyl-CoA <=> 3-Oxotetradecanoyl-CoA. (S)-3-Hydroxytetradecanoyl-CoA + NAD+ <=> 3-Oxotetradecanoyl-CoA + NADH (R04739, EC 1.1.1.35). Catalysed by 3-hydroxyacyl-CoA dehydrogenase: MTP09_06470.
3-Oxotetradecanoyl-CoA <=> Lauroyl-CoA + Acetyl-CoA. Lauroyl-CoA + Acetyl-CoA <=> CoA + 3-Oxotetradecanoyl-CoA (R03858, EC 2.3.1.16). Catalysed by acetyl-CoA acyltransferase: MTP09_06460.
(S)-3-Hydroxydodecanoyl-CoA <=> 3-Oxododecanoyl-CoA. (S)-3-Hydroxydodecanoyl-CoA + NAD+ <=> 3-Oxododecanoyl-CoA + NADH + H+ (R04741, EC 1.1.1.35). Catalysed by 3-hydroxyacyl-CoA dehydrogenase: MTP09_06470.
3-Oxododecanoyl-CoA <=> Decanoyl-CoA + Acetyl-CoA. Decanoyl-CoA + Acetyl-CoA <=> CoA + 3-Oxododecanoyl-CoA (R04742, EC 2.3.1.16). Catalysed by acetyl-CoA acyltransferase: MTP09_06460.
(S)-Hydroxydecanoyl-CoA <=> 3-Oxodecanoyl-CoA. (S)-Hydroxydecanoyl-CoA + NAD+ <=> 3-Oxodecanoyl-CoA + NADH + H+ (R04743, EC 1.1.1.35). Catalysed by 3-hydroxyacyl-CoA dehydrogenase: MTP09_06470.
3-Oxodecanoyl-CoA <=> Octanoyl-CoA + Acetyl-CoA. Octanoyl-CoA + Acetyl-CoA <=> CoA + 3-Oxodecanoyl-CoA (R03778, EC 2.3.1.16). Catalysed by acetyl-CoA acyltransferase: MTP09_06460.
(S)-3-Hydroxyoctanoyl-CoA <=> 3-Oxooctanoyl-CoA. (S)-3-Hydroxyoctanoyl-CoA + NAD+ <=> 3-Oxooctanoyl-CoA + NADH + H+ (R04745, EC 1.1.1.35). Catalysed by 3-hydroxyacyl-CoA dehydrogenase: MTP09_06470.
3-Oxooctanoyl-CoA <=> Hexanoyl-CoA + Acetyl-CoA. Hexanoyl-CoA + Acetyl-CoA <=> CoA + 3-Oxooctanoyl-CoA (R04747, EC 2.3.1.16). Catalysed by acetyl-CoA acyltransferase: MTP09_06460.
(S)-Hydroxyhexanoyl-CoA <=> 3-Oxohexanoyl-CoA. (S)-Hydroxyhexanoyl-CoA + NAD+ <=> 3-Oxohexanoyl-CoA + NADH + H+ (R04748, EC 1.1.1.35). Catalysed by 3-hydroxyacyl-CoA dehydrogenase: MTP09_06470.
3-Oxohexanoyl-CoA <=> Butanoyl-CoA + Acetyl-CoA. Acetyl-CoA + Butanoyl-CoA <=> CoA + 3-Oxohexanoyl-CoA (R01177, EC 2.3.1.16, 2.3.1.9). Catalysed by acetyl-CoA C-acetyltransferase: MTP09_06580; acetyl-CoA acyltransferase: MTP09_06460.
(S)-3-Hydroxybutanoyl-CoA <=> Acetoacetyl-CoA. (S)-3-Hydroxybutanoyl-CoA + NAD+ <=> Acetoacetyl-CoA + NADH + H+ (R01975, EC 1.1.1.35). Catalysed by 3-hydroxyacyl-CoA dehydrogenase: MTP09_06470.
Acetoacetyl-CoA <=> Acetyl-CoA. 2 Acetyl-CoA <=> CoA + Acetoacetyl-CoA (R00238, EC 2.3.1.16, 2.3.1.9). Catalysed by acetyl-CoA C-acetyltransferase: MTP09_06580; acetyl-CoA acyltransferase: MTP09_06460.
Hexadecanoic acid => Palmitoyl-CoA. ATP + Hexadecanoic acid + CoA <=> AMP + Palmitoyl-CoA + Diphosphate (R01280, EC 6.2.1.3). Catalysed by long-chain-fatty-acid---CoA ligase: MTP09_03450, MTP09_05120.
Hexadecanoyl-[acp] => 3-Oxostearoyl-[acp]. Hexadecanoyl-[acp] + Malonyl-[acyl-carrier protein] <=> 3-Oxostearoyl-[acp] + Acyl-carrier protein + CO2 (R07762, EC 2.3.1.179, 2.3.1.41). Catalysed by 3-oxoacyl-[acyl-carrier-protein] synthase I: MTP09_13215; 3-oxoacyl-[acyl-carrier-protein] synthase II: fabF, MTP09_13150.
3-Oxostearoyl-[acp] => (3R)-3-Hydroxyoctadecanoyl-[acyl-carrier protein]. 3-Oxostearoyl-[acp] + NADPH + H+ <=> (3R)-3-Hydroxyoctadecanoyl-[acyl-carrier protein] + NADP+ (R07763, EC 1.1.1.100). Catalysed by 3-oxoacyl-[acyl-carrier protein] reductase: fabG.
(3R)-3-Hydroxyoctadecanoyl-[acyl-carrier protein] => (2E)-Octadecenoyl-[acp]. (3R)-3-Hydroxyoctadecanoyl-[acyl-carrier protein] <=> (2E)-Octadecenoyl-[acp] + H2O (R07764, EC 2.3.1.-, 4.2.1.-). Catalysed by 3-hydroxyacyl-[acyl-carrier-protein] dehydratase: MTP09_13180.
(2E)-Octadecenoyl-[acp] => Octadecanoyl-[acyl-carrier protein]. (2E)-Octadecenoyl-[acp] + NADH + H+ <=> Octadecanoyl-[acyl-carrier protein] + NAD+ (R07765, EC 1.3.1.9). Catalysed by enoyl-[acyl-carrier protein] reductase I: MTP09_14275; enoyl-[acyl-carrier protein] reductase II: MTP09_10080.
Links Octadecanoyl-[acyl-carrier protein] and Oleoyl-[acyl-carrier protein]. Octadecanoyl-[acyl-carrier protein] + 2 Reduced ferredoxin + Oxygen + 2 H+ <=> Oleoyl-[acyl-carrier protein] + 2 Oxidized ferredoxin + 2 H2O (R03370, EC 1.14.19.2). Catalysed by acyl-[acyl-carrier protein] desaturase: MTP09_07500.
Links Stearoyl-CoA and Oleoyl-CoA. Stearoyl-CoA + 2 Ferrocytochrome b5 + Oxygen + 2 H+ <=> Oleoyl-CoA + 2 Ferricytochrome b5 + 2 H2O (R02222, EC 1.14.19.1). Catalysed by stearoyl-CoA desaturase (Delta-9 desaturase): MTP09_03780.

The pathway described above: Fatty acid metabolism - Chryseobacterium suipulveris
KEGG pathway csup01212
Class: Pathway map

Modules complete in this genome
beta-Oxidation, acyl-CoA synthesis (M00086)
Fatty acid biosynthesis, initiation (M00082)
Fatty acid biosynthesis, elongation (M00083)
